Starch and sucrose metabolism in an organism or community that the file does not name
Subsystem of SRR9220391.asm1 (Gibbons-Lab/2021_microbiome_course_data), a genome-scale metabolic model of an organism or community that the file does not name. It holds 13 reactions and 13 genes.
The model file names no subsystems; reactions are grouped by the subsystem or pathway that their identifiers have in BiGG, VMH, KEGG or MetaCyc, so a group may be only a fragment of its pathway.

reaction | equation | compartment | EC | gene rule | PMID
6PHBG_2 | Cellobiose 6 phosphate C12H21O14P + H2O -> D-Glucose 6-phosphate + D-Glucose + 2 H+ | cytosol | - | k141_213_165 or k141_49_57 | -
FFSD1r: Beta-fructofuranosidase | H2O + Alpha,alpha'-Trehalose 6-phosphate <-> D-Fructose + D-Glucose 6-phosphate | cytosol | - | k141_188_42 | -
MAL6PG: Maltose 6  phosphate glucosidase | H2O + Maltose 6'-phosphate <-> D-Glucose 6-phosphate + D-Glucose | cytosol | 3.2.1.122 | k141_188_42 or k141_49_57 | -
BGLA: Beta-glucosidase | Cellobiose + H2O <-> 2 D-Glucose | cytosol | 3.2.1.21, 3.2.1.74 | k141_125_79 or k141_48_65 | -
GLCS3_1: Glycogen synthase  ADPGlc   4 units | 4 ADPglucose -> 4 ADP + Glycogen 4 units linear glucan + 4 H+ | cytosol | - | k141_187_92 | -
GLBRAN3: 1 4 alpha glucan branching enzyme  glyg4n   bglyg4n | Glycogen 4 units linear glucan -> Branching glycogen 4 units | cytosol | - | k141_187_95 | -
GLCP4: Glycogen phosphorylase  4 units | Branching glycogen 4 units + 4 Phosphate -> 4 D-Glucose 1-phosphate | cytosol | - | k141_187_91 | -
GLDBRAN3: Glycogen debranching enzyme  bglyg4n   glyg4n | Branching glycogen 4 units -> Glycogen 4 units linear glucan | cytosol | - | k141_187_94 | -
GLCP3: Glycogen phosphorylase  4 units | Glycogen 4 units linear glucan + 4 Phosphate -> 4 D-Glucose 1-phosphate | cytosol | - | k141_187_91 | -
ISOAML: Isoamylase | Branching glycogen 4 units + H2O -> Maltotetraose | cytosol | - | k141_187_94 | -
MALT: Alpha glucosidase | H2O + Maltose -> 2 D-Glucose | cytosol | 3.2.1.20 | k141_149_103 or k141_153_34 | -
PEPA: MNXR86162 | Maltose + Phosphate -> H2O + Maltose 6'-phosphate | cytosol | - | k141_175_255 | -
PGMT_2 | Beta D Glucose 1 phosphate -> D-Glucose 6-phosphate | cytosol | - | k141_188_75 | -